transport in Arabidopsis thaliana
Subsystem of Model Exported from COBRA Toolbox (emilpaulitz/PCM), a genome-scale metabolic model of Arabidopsis thaliana. It holds 113 reactions and 21 genes.

reaction | equation | compartment | EC | gene rule | PMID
t_CLT | gamma-L-Glutamyl-L-cysteine [chloroplast] -> gamma-L-Glutamyl-L-cysteine [cytosol] | several | - | - | -
glycolate transporter | Glycolate [chloroplast] <-> Glycolate [cytosol] + photorespiration exchange constraint [chloroplast] | several | - | - | -
glycerate transporter | Glycerate [chloroplast] <-> D-glycerate [cytosol] + photorespiration exchange constraint [chloroplast] | several | - | - | -
t_MEX | Maltose [chloroplast] -> Maltose [cytosol] | several | - | - | -
t_PPT | Orthophosphate [chloroplast] + Phosphoenolpyruvate [cytosol] <-> Orthophosphate [cytosol] + Phosphoenolpyruvate [chloroplast] | several | - | - | -
t_XPT_E4P | Orthophosphate [chloroplast] + D-Erythrose 4-phosphate [cytosol] -> Orthophosphate [cytosol] + Erythrose 4-phosphate [chloroplast] | several | - | - | -
t_XPT_R5P | Orthophosphate [chloroplast] + D-Ribulose 5-phosphate [cytosol] -> Orthophosphate [cytosol] + Ribulose 5-phosphate [chloroplast] | several | - | - | -
t_XPT_X5P | Orthophosphate [chloroplast] + D-Xylulose 5-phosphate [cytosol] -> Orthophosphate [cytosol] + Xylulose 5-phosphate [chloroplast] | several | - | - | -
t_pGlcT | Glucose [chloroplast] -> Glucose [cytosol] | several | - | - | -
AC diffusion | Acetate [cytosol] <-> Acetate [chloroplast] | several | - | - | -
Brittle1 protein transporter | Adenosine 5-monophosphate [chloroplast] -> Adenosine 5-monophosphate [cytosol] | several | - | - | -
NAD transporter | Adenosine 5-monophosphate [chloroplast] + NAD+ [cytosol] <-> NAD+ [chloroplast] + Adenosine 5-monophosphate [cytosol] | several | - | - | -
Brittle1 protein transporter | Adenosine 5-diphosphate [chloroplast] -> Adenosine 5-diphosphate [cytosol] | several | - | - | -
t_NTT | Adenosine 5-triphosphate [cytosol] + Adenosine 5-diphosphate [chloroplast] <-> Adenosine 5-triphosphate [chloroplast] + Adenosine 5-diphosphate [cytosol] | several | - | - | -
Brittle1 protein transporter | Adenosine 5-triphosphate [chloroplast] -> Adenosine 5-triphosphate [cytosol] | several | - | - | -
Import Pi | 3 Adenosine 5-triphosphate [cytosol] + 3 H2O, water [cytosol] -> 3 Adenosine 5-diphosphate [cytosol] + Orthophosphate [chloroplast] + 2 Orthophosphate [cytosol] + 3 H+, proton [chloroplast] | several | - | - | -
NAD transporter | Adenosine 5-diphosphate [chloroplast] + NAD+ [cytosol] <-> NAD+ [chloroplast] + Adenosine 5-diphosphate [cytosol] | several | - | - | -
transport, PC | H+, proton [cytosol] <-> H+, proton [chloroplast] | several | - | - | -
Tr_Pyr_H_hc | H+, proton [cytosol] + Pyruvate [cytosol] <-> Pyruvate [chloroplast] + H+, proton [chloroplast] | several | - | - | -
Tr_Pyr_Mal_hc | Pyruvate [chloroplast] + Malate [cytosol] <-> Malate [chloroplast] + Pyruvate [cytosol] | several | - | - | -
t_DiT1 | alpha-Ketoglutarate, 2-Oxoglutarate [cytosol] + Malate [chloroplast] -> alpha-Ketoglutarate, 2-Oxoglutarate [chloroplast] + Malate [cytosol] | several | - | - | -
t_DiT2 | Glutamate [chloroplast] + Malate [cytosol] -> Glutamate [cytosol] + Malate [chloroplast] | several | - | - | -
Glu importer | Glutamate [cytosol] -> Glutamate [chloroplast] | several | - | - | -
t_DiT1b | Oxaloacetate [cytosol] + Malate [chloroplast] -> Oxaloacetate [chloroplast] + Malate [cytosol] | several | - | - | -
Nucleotide transporter | Adenosine 5-triphosphate [cytosol] + Adenosine 5-diphosphate [chloroplast] + Orthophosphate [chloroplast] -> Adenosine 5-triphosphate [chloroplast] + Adenosine 5-diphosphate [cytosol] + Orthophosphate [cytosol] | several | - | - | -
transport, CAs | N-Carbamoyl-L-aspartate [chloroplast] <-> N-Carbamoyl-L-aspartate [cytosol] + Pyrimidine (precursor) ex-/import pseudo metabolite [chloroplast] | several | - | - | -
transport, Uracil | H+, proton [cytosol] + Uracil [cytosol] + Pyrimidine (precursor) ex-/import pseudo metabolite [chloroplast] -> H+, proton [chloroplast] + Uracil [chloroplast] | several | - | lcl_NC_003076.8_prot_NP_568122.2_468 | -
transport, CMP | Cytidine 5-monophosphate [chloroplast] <-> Cytidine 5-monophosphate [cytosol] | several | - | - | -
CO2 diffusion | CO2, carbon dioxide [cytosol] <-> CO2, carbon dioxide [chloroplast] | several | - | - | -
transport, Coenzyme-A | CoA [cytosol] <-> CoA [chloroplast] | several | - | - | -
transport, CTP | Cytidine triphosphate [cytosol] <-> Cytidine triphosphate [chloroplast] | several | - | - | -
Fum exporter | Fumarate [chloroplast] -> Fumarate [cytosol] | several | - | - | -
transport, GDP | Guanosine diphosphate [cytosol] <-> Guanosine diphosphate [chloroplast] | several | - | - | -
G6P exporter | Orthophosphate [chloroplast] + beta-D-glucose 6-phosphate [cytosol] -> Orthophosphate [cytosol] + beta-D-glucose 6-phosphate [chloroplast] | several | - | - | -
transport, GTP | Guanosine triphosphate [cytosol] <-> Guanosine triphosphate [chloroplast] | several | - | - | -
H2O diffusion | H2O, water [cytosol] <-> H2O, water [chloroplast] | several | - | - | -
H2S diffusion | Hydrosulfide [cytosol] <-> Hydrosulfide [chloroplast] | several | - | - | -
H-Cys exporter | Homocysteine [chloroplast] -> Homocysteine [cytosol] | several | - | - | -
transport, MOB | 3-Methyl-2-oxobutanoate [chloroplast] <-> 3-Methyl-2-oxobutanoate [cytosol] | several | - | - | -
transport, NAR | Nicotinic acid ribonucleotide [chloroplast] <-> Nicotinic acid ribonucleotide [cytosol] | several | - | - | -
NAD transporter | NAD+ [cytosol] <-> NAD+ [chloroplast] | several | - | - | -
NO2 transporter | Nitrite [cytosol] -> Nitrite [chloroplast] | several | - | - | -
O2 diffusion | O2, oxygen [cytosol] <-> O2, oxygen [chloroplast] | several | - | - | -
Phe exporter | Phenylalanine [chloroplast] -> Phenylalanine [cytosol] | several | - | - | -
Polyol transporter 5 | D-Ribose [cytosol] -> D-Ribose [chloroplast] | several | - | - | -
PRPP exporter | 5-Phosphoribosyl 1-pyrophosphate [chloroplast] -> 5-Phosphoribosyl 1-pyrophosphate [cytosol] | several | - | - | -
Ser exporter | Serine [chloroplast] -> Serine [cytosol] | several | - | - | -
SO4 diffusion | Sulfate [cytosol] <-> Sulfate [chloroplast] | several | - | - | -
TP/Pi translocator | Orthophosphate [cytosol] + Glyceraldehyde 3-phosphate [chloroplast] <-> Orthophosphate [chloroplast] + Glyceraldehyde 3-phosphate [cytosol] | several | - | - | -
TP/Pi translocator | Orthophosphate [cytosol] + Dihydroxyacetone phosphate [chloroplast] <-> Orthophosphate [chloroplast] + Dihydroxyacetone phosphate [cytosol] | several | - | - | -
transport, dAD | (R)-N6-dihydrolipoyl-L-lysyl-(protein) [cytosol] <-> (R)-N6-dihydrolipoyl-L-lysyl-(protein) [chloroplast] | several | - | - | -
transport, SA | Shikimate [chloroplast] <-> Shikimate [cytosol] | several | - | - | -
Lys exporter | Lysine [chloroplast] -> Lysine [cytosol] | several | - | - | -
ABC Acyl Transporter D family member 2, chloroplastic | [FA0705] CoA 16:0 [Palmitoyl-CoA] [outerChloroplastEnvelopeMembrane] -> [FA0705] CoA 16:0 [Palmitoyl-CoA] [cytosol] | several | - | lcl_NC_003070.9_prot_NP_175837.2_8016 | -
ABC Acyl Transporter D family member 2, chloroplastic | [FA0705] CoA 18:0 [Stearoyl-CoA] [outerChloroplastEnvelopeMembrane] -> [FA0705] CoA 18:0 [Stearoyl-CoA] [cytosol] | several | - | lcl_NC_003070.9_prot_NP_175837.2_8016 | -
ABC Acyl Transporter D family member 2, chloroplastic | [FA0705] CoA 18:1(9Z) [Oleoyl-CoA] [outerChloroplastEnvelopeMembrane] -> [FA0705] CoA 18:1(9Z) [Oleoyl-CoA] [cytosol] | several | - | lcl_NC_003070.9_prot_NP_175837.2_8016 | -
protein FATTY ACID EXPORT 1, chloroplastic | [FA0101] FA 16:0 [chloroplast] -> [FA0101] FA 16:0 [outerChloroplastEnvelopeMembrane] | several | - | lcl_NC_003074.8_prot_NP_567046.1_8291 | -
protein FATTY ACID EXPORT 1, chloroplastic | [FA0101] FA 18:0 [chloroplast] -> [FA0101] FA 18:0 [outerChloroplastEnvelopeMembrane] | several | - | lcl_NC_003074.8_prot_NP_567046.1_8291 | -
Protein FATTY ACID EXPORT 1, chloroplastic | [FA0101] FA 18:1(9Z) [chloroplast] -> [FA0101] FA 18:1(9Z) [outerChloroplastEnvelopeMembrane] | several | - | lcl_NC_003074.8_prot_NP_567046.1_8291 | -
transport, PC | [GP0101] PC(16:0/18:2(9Z,12Z)) [cytosol] <-> [GP0101] PC(16:0/18:2(9Z,12Z)) [outerChloroplastEnvelopeMembrane] | several | - | - | -
transport, PC | [GP0101] PC(18:1(9Z)_18:2(9Z,12Z)) [cytosol] <-> [GP0101] PC(18:1(9Z)_18:2(9Z,12Z)) [outerChloroplastEnvelopeMembrane] | several | - | - | -
transport, PC | [GP0101] PC(18:2(9Z,12Z)/18:2(9Z,12Z)) [cytosol] <-> [GP0101] PC(18:2(9Z,12Z)/18:2(9Z,12Z)) [outerChloroplastEnvelopeMembrane] | several | - | - | -
transport, PA | [GP1001] PA(16:0/18:2(9Z,12Z)), eukaryotic [outerChloroplastEnvelopeMembrane] -> [GP1001] PA(16:0/18:2(9Z,12Z)), eukaryotic [chloroplastMembrane] | several | - | (lcl_NC_003070.9_prot_NP_001322720.1_3753 or lcl_NC_003070.9_prot_NP_001322721.1_3754 or lcl_NC_003070.9_prot_NP_001322722.1_3752 or lcl_NC_003070.9_prot_NP_173410.1_3755 or lcl_NC_003070.9_prot_NP_973868.1_3756 or lcl_NC_003070.9_prot_NP_973869.1_3757) and (lcl_NC_003070.9_prot_NP_001031097.1_5046 or lcl_NC_003070.9_prot_NP_683330.1_5045) and lcl_NC_003070.9_prot_NP_564850.1_9796 and (lcl_NC_003074.8_prot_NP_566296.1_1225 or lcl_NC_003074.8_prot_NP_974244.1_1226) and (lcl_NC_003074.8_prot_NP_001319601.1_3830 or lcl_NC_003074.8_prot_NP_566659.1_3829 or lcl_NC_003074.8_prot_NP_974345.1_3831) | -
transport, PA | [GP1001] PA(18:1(9Z)_18:2(9Z,12Z)) [outerChloroplastEnvelopeMembrane] -> [GP1001] PA(18:1(9Z)_18:2(9Z,12Z)) [chloroplastMembrane] | several | - | (lcl_NC_003070.9_prot_NP_001322720.1_3753 or lcl_NC_003070.9_prot_NP_001322721.1_3754 or lcl_NC_003070.9_prot_NP_001322722.1_3752 or lcl_NC_003070.9_prot_NP_173410.1_3755 or lcl_NC_003070.9_prot_NP_973868.1_3756 or lcl_NC_003070.9_prot_NP_973869.1_3757) and (lcl_NC_003070.9_prot_NP_001031097.1_5046 or lcl_NC_003070.9_prot_NP_683330.1_5045) and lcl_NC_003070.9_prot_NP_564850.1_9796 and (lcl_NC_003074.8_prot_NP_566296.1_1225 or lcl_NC_003074.8_prot_NP_974244.1_1226) and (lcl_NC_003074.8_prot_NP_001319601.1_3830 or lcl_NC_003074.8_prot_NP_566659.1_3829 or lcl_NC_003074.8_prot_NP_974345.1_3831) | -
transport, PA | [GP1001] PA(18:2(9Z,12Z)/18:2(9Z,12Z)) [outerChloroplastEnvelopeMembrane] -> [GP1001] PA(18:2(9Z,12Z)/18:2(9Z,12Z)) [chloroplastMembrane] | several | - | (lcl_NC_003070.9_prot_NP_001322720.1_3753 or lcl_NC_003070.9_prot_NP_001322721.1_3754 or lcl_NC_003070.9_prot_NP_001322722.1_3752 or lcl_NC_003070.9_prot_NP_173410.1_3755 or lcl_NC_003070.9_prot_NP_973868.1_3756 or lcl_NC_003070.9_prot_NP_973869.1_3757) and (lcl_NC_003070.9_prot_NP_001031097.1_5046 or lcl_NC_003070.9_prot_NP_683330.1_5045) and lcl_NC_003070.9_prot_NP_564850.1_9796 and (lcl_NC_003074.8_prot_NP_566296.1_1225 or lcl_NC_003074.8_prot_NP_974244.1_1226) and (lcl_NC_003074.8_prot_NP_001319601.1_3830 or lcl_NC_003074.8_prot_NP_566659.1_3829 or lcl_NC_003074.8_prot_NP_974345.1_3831) | -
fatty acid binding proteins | [FA0705] CoA 18:2(9Z,12Z) [Linoleoyl-CoA] [chloroplastMembrane] -> [FA0705] CoA 18:2(9Z,12Z) [Linoleoyl-CoA] [cytosol] | several | - | lcl_NC_003070.9_prot_NP_175837.2_8016 | -
fatty acid binding proteins | [FA0705] CoA 18:3(9Z,12Z,15Z) [Linolenoyl-CoA] [chloroplastMembrane] -> [FA0705] CoA 18:3(9Z,12Z,15Z) [Linolenoyl-CoA] [cytosol] | several | - | lcl_NC_003070.9_prot_NP_175837.2_8016 | -
transport, beta-GG | 3-beta-D-Galactosyl-sn-glycerol [chloroplast] <-> 3-beta-D-Galactosyl-sn-glycerol [cytosol] | several | - | - | -
transport, OPDA | [FA0201] FA 18:4;O [(15Z)-12-Oxophyto-10,15-dienoate] [chloroplastMembrane] <-> [FA0201] FA 18:4;O [(15Z)-12-Oxophyto-10,15-dienoate] [cytosol] | several | - | - | -
transport, tRNA | tRNA(Glu) [cytosol] <-> tRNA(Glu) [chloroplast] | several | - | - | -
adomet / adohcy exchange | S-Adenosylmethionine [chloroplast] + Adenosylhomocysteine [cytosol] <-> Adenosylhomocysteine [chloroplast] + S-Adenosylmethionine [cytosol] | several | - | lcl_NC_003075.7_prot_NP_001190968.1_7312 or lcl_NC_003075.7_prot_NP_001328265.1_7310 or lcl_NC_003075.7_prot_NP_568060.1_7311 | -
Ammonia transporter | Ammonia [cytosol] -> Ammonia [chloroplast] | several | - | - | -
Xanthoxin transporter, precursor for ABA production | Xanthoxin [chloroplast] -> Xanthoxin [cytosol] | several | - | - | -
p-ABA transporter, precursor for THF production | 4-Aminobenzoate; p-ABA [chloroplast] -> 4-Aminobenzoate; p-ABA [cytosol] + THF biosynthesis ex-/import constraint [chloroplast] | several | - | - | -
Tr_THF | 5,6,7,8-Tetrahydrofolate [cytosol] + THF biosynthesis ex-/import constraint [chloroplast] <-> 5,6,7,8-Tetrahydrofolate [chloroplast] | several | - | - | -
trans-zeatin riboside transporter, precursor for zeatin/cytokininin production | trans-Zeatin riboside [chloroplast] -> trans-Zeatin riboside [cytosol] | several | - | - | -
riboflavin transporter | Riboflavin [chloroplast] -> Riboflavin [cytosol] | several | - | - | -
2-Oxoglutaramate transporter | 2-Oxoglutaramate [cytosol] -> 2-Oxoglutaramate [chloroplast] | several | - | - | -
2-Oxosuccinamate transporter | 2-Oxosuccinamate [cytosol] -> 2-Oxosuccinamate [chloroplast] | several | - | - | -
Transport of Deoxycytidine from rest of the cell | Deoxycytidine [cytosol] -> Deoxycytidine [chloroplast] | several | - | - | -
Transport of dCMP from rest of the cell | dCMP [cytosol] -> dCMP [chloroplast] | several | - | - | -
Sucrose transporter | Sucrose [cytosol] -> Sucrose [chloroplast] | several | - | AT5G59250 [At5g59250] | -
3-Aminopropanal transporter | 3-Aminopropanal [cytosol] -> 3-Aminopropanal [chloroplast] | several | - | - | -
Transport of Lactoylglutathione to rest of the cell | (R)-S-Lactoylglutathione [chloroplast] -> (R)-S-Lactoylglutathione [cytosol] | several | - | - | -
Transport of Methylglyoxal from rest of the cell | Methylglyoxal [cytosol] -> Methylglyoxal [chloroplast] | several | - | - | -
Transport of alpha,alpha-Trehalose to rest of the cell | alpha,alpha-Trehalose [chloroplast] -> alpha,alpha-Trehalose [cytosol] | several | - | - | -
Transport of GDP-L-fucose to rest of the cell | GDP-L-fucose [chloroplast] -> GDP-L-fucose [cytosol] | several | - | - | -
Transport of Octanoic acid to rest of the cell | Octanoic acid [chloroplast] -> Octanoic acid [cytosol] | several | - | - | -
Transport of Decanoic acid to rest of the cell | Decanoic acid [chloroplast] -> Decanoic acid [cytosol] | several | - | - | -
Transport of Dodecanoic acid to rest of the cell | Dodecanoic acid [chloroplast] -> Dodecanoic acid [cytosol] | several | - | - | -
Transport of Tetradecanoic acid to rest of the cell | Tetradecanoic acid [chloroplast] -> Tetradecanoic acid [cytosol] | several | - | - | -
Transport of 9beta-Pimara-7,15-diene to rest of the cell | 9beta-Pimara-7,15-diene [chloroplast] -> 9beta-Pimara-7,15-diene [cytosol] | several | - | - | -
Transport of Sandaracopimaradiene to rest of the cell | (+)-Sandaracopimaradiene [chloroplast] -> (+)-Sandaracopimaradiene [cytosol] | several | - | - | -
Transport of ent-Isokaurene to rest of the cell | ent-Isokaurene [chloroplast] -> ent-Isokaurene [cytosol] | several | - | - | -
Transport of primary fluorescent chlorophyll catabolite to rest of the cell | Primary fluorescent chlorophyll catabolite [chloroplast] -> Primary fluorescent chlorophyll catabolite [cytosol] | several | - | - | -
Transport of ent-kaurene to rest of the cell | ent-Kaurene [chloroplast] -> ent-Kaurene [cytosol] | several | - | - | -
Transport of alpha-Tocopherol to rest of the cell | alpha-Tocopherol [chloroplast] -> alpha-Tocopherol [cytosol] | several | - | - | -
Transport of Pyridoxal phosphate; vitamin B6 from rest of the cell | Pyridoxal phosphate [cytosol] -> Pyridoxal phosphate [chloroplast] | several | - | - | -
Diffusion of selenate (analogously to SO4) | Selenate [cytosol] <-> Selenate [chloroplast] | several | - | - | -
Transport of Selenohomocysteine | Selenohomocysteine [chloroplast] -> Selenohomocysteine [cytosol] | several | - | - | -
Choline transporter | Choline [cytosol] -> Choline [chloroplast] | several | - | - | -
transport of tryptophan | L-Tryptophan [chloroplast] -> Melatonin biosynthesis ex-/import constraint [chloroplast] + L-Tryptophan [cytosol] | several | - | - | -
transport of serotonin | Melatonin biosynthesis ex-/import constraint [chloroplast] + Serotonin [cytosol] -> Serotonin [chloroplast] | several | - | - | -
transport of 5-methoxytryptamine | Melatonin biosynthesis ex-/import constraint [chloroplast] + 5-Methoxytryptamine [cytosol] -> 5-Methoxytryptamine [chloroplast] | several | - | - | -
transport of N-Acetylserotonin | N-Acetylserotonin [chloroplast] -> Melatonin precursor export pseudo metabolite [chloroplast] + N-Acetylserotonin [cytosol] | several | - | - | -
transport of melatonin | Melatonin [chloroplast] -> Melatonin precursor export pseudo metabolite [chloroplast] + Melatonin [cytosol] | several | - | - | -
CO diffusion of the chloroplast | CO [chloroplast] -> CO [cytosol] | several | - | - | -
Transport of Putrescine to rest of the cell | Putrescine [chloroplast] -> Putrescine [cytosol] | several | - | - | -
Transport of Succinate to rest of the cell | Succinate [chloroplast] -> Succinate [cytosol] | several | - | - | -
Transport of myo-Inositol to rest of the cell | myo-Inositol [chloroplast] -> myo-Inositol [cytosol] | several | - | - | -
t TPT DAP | Orthophosphate [cytosol] + Dihydroxyacetone phosphate [chloroplast] + 3-Phosphoglycerate [cytosol] -> Orthophosphate [chloroplast] + Dihydroxyacetone phosphate [cytosol] + 3-Phosphoglycerate [chloroplast] | several | - | - | -
TP/Pi translocator | Orthophosphate [cytosol] + 3-Phosphoglycerate [chloroplast] <-> Orthophosphate [chloroplast] + 3-Phosphoglycerate [cytosol] | several | - | - | -
t TPT G3P | Orthophosphate [cytosol] + Glyceraldehyde 3-phosphate [chloroplast] + 3-Phosphoglycerate [cytosol] -> Orthophosphate [chloroplast] + Glyceraldehyde 3-phosphate [cytosol] + 3-Phosphoglycerate [chloroplast] | several | - | - | -